A KEGG organism pathway
Organism: Bacillus sp. N1-1 (Prokaryotes > Bacteria > Bacilli > Bacillus)
Genes are placed on KEGG's reference pathway by orthology. The organism may not use every step.
Only part of this genome's gene assignments is listed here.

[Reaction sequence 1 (genes listed for only part of it)]
1. 2-Oxoglutarate + Enzyme N6-(lipoyl)lysine => [Dihydrolipoyllysine-residue succinyltransferase] S-succinyldihydrolipoyllysine. Reaction R00621 then R03316 or R01700.
2. [Dihydrolipoyllysine-residue succinyltransferase] S-succinyldihydrolipoyllysine <=> Succinyl-CoA + Enzyme N6-(dihydrolipoyl)lysine. Succinyl-CoA + Enzyme N6-(dihydrolipoyl)lysine <=> CoA + [Dihydrolipoyllysine-residue succinyltransferase] S-succinyldihydrolipoyllysine (R02570, EC 2.3.1.61). Catalysed by 2-oxoglutarate dehydrogenase E2 component (dihydrolipoamide succinyltransferase): odhB (GNK04_11710).
3. Enzyme N6-(dihydrolipoyl)lysine <=> Enzyme N6-(lipoyl)lysine. Reaction R07618.
4. Succinyl-CoA <=> Succinate. ATP + Succinate + CoA <=> ADP + Orthophosphate + Succinyl-CoA (R00405, EC 6.2.1.5). Catalysed by succinyl-CoA synthetase alpha subunit: sucD (GNK04_10260); succinyl-CoA synthetase beta subunit: sucC (GNK04_10255).
5. Succinate <=> Fumarate. Quinone + Succinate <=> Hydroquinone + Fumarate (R02164, EC 1.3.5.1). Catalysed by succinate dehydrogenase flavoprotein subunit: sdhA (GNK04_15905); succinate dehydrogenase iron-sulfur subunit: sdhB (GNK04_15900).
6. Fumarate <=> (S)-Malate. (S)-Malate <=> Fumarate + H2O (R01082, EC 4.2.1.2). Catalysed by fumarate hydratase, class II: fumC (GNK04_22190).
7. (S)-Malate <=> Oxaloacetate. (S)-Malate + NAD+ <=> Oxaloacetate + NADH + H+ (R00342, EC 1.1.1.37). Catalysed by malate dehydrogenase: mdh (GNK04_16185).

[Reaction sequence 2 (genes listed for only part of it)]
1. Oxaloacetate + Acetyl-CoA <=> Citrate. Citrate + CoA <=> Acetyl-CoA + H2O + Oxaloacetate (R00351, EC 2.3.3.5). Catalysed by 2-methylcitrate synthase: citZ (GNK04_16195).
2. Citrate <=> Isocitrate. Reaction R01325 then R01900 or R01324.
3. Isocitrate => 2-Oxoglutarate. Isocitrate + NADP+ <=> Oxalosuccinate + NADPH + H+ (R01899, EC 1.1.1.42). Catalysed by isocitrate dehydrogenase: GNK04_03710. Then: Oxalosuccinate <=> 2-Oxoglutarate + CO2 (R00268, EC 1.1.1.42). Catalysed by isocitrate dehydrogenase: GNK04_03710. Alternatively: Isocitrate + NADP+ <=> 2-Oxoglutarate + CO2 + NADPH + H+ (R00267, EC 1.1.1.42). Catalysed by isocitrate dehydrogenase: GNK04_03710.

[Further reactions]
Pyruvate + Thiamin diphosphate => 2-(alpha-Hydroxyethyl)thiamine diphosphate. Pyruvate + Thiamin diphosphate <=> 2-(alpha-Hydroxyethyl)thiamine diphosphate + CO2 (R00014, EC 1.2.4.1). Catalysed by pyruvate dehydrogenase E1 component subunit alpha: pdhA (GNK04_03375), pdhA (GNK04_09485).
2-(alpha-Hydroxyethyl)thiamine diphosphate + Enzyme N6-(lipoyl)lysine <=> [Dihydrolipoyllysine-residue acetyltransferase] S-acetyldihydrolipoyllysine + Thiamin diphosphate (R03270, EC 1.2.4.1). Catalysed by pyruvate dehydrogenase E1 component subunit alpha: pdhA.
[Dihydrolipoyllysine-residue acetyltransferase] S-acetyldihydrolipoyllysine <=> Acetyl-CoA + Enzyme N6-(dihydrolipoyl)lysine. Acetyl-CoA + Enzyme N6-(dihydrolipoyl)lysine <=> CoA + [Dihydrolipoyllysine-residue acetyltransferase] S-acetyldihydrolipoyllysine (R02569, EC 2.3.1.12). Catalysed by pyruvate dehydrogenase E2 component (dihydrolipoyllysine-residue acetyltransferase): GNK04_03385, GNK04_04595.
Oxaloacetate => Phosphoenolpyruvate. ATP + Oxaloacetate <=> ADP + Phosphoenolpyruvate + CO2 (R00341, EC 4.1.1.49). Catalysed by phosphoenolpyruvate carboxykinase (ATP): pckA (GNK04_16790).
Pyruvate => Oxaloacetate. ATP + Pyruvate + HCO3- <=> ADP + Orthophosphate + Oxaloacetate (R00344, EC 6.4.1.1). Catalysed by pyruvate carboxylase: pyc (GNK04_09625).

Name of this pathway: Citrate cycle (TCA cycle) - Bacillus sp. N1-1
KEGG pathway bacn00020
Class: Metabolism > Carbohydrate metabolism

[Modules complete in this genome]
Citrate cycle, first carbon oxidation, oxaloacetate => 2-oxoglutarate (M00010)
Citrate cycle, second carbon oxidation, 2-oxoglutarate => oxaloacetate (M00011)
Gluconeogenesis, oxaloacetate => fructose-6P (M00003)
